AGORA2 Salmonella enterica subsp enterica serovar Muenchen str 2009K 0951: Propanoate metabolism
Organism: Salmonella enterica subsp enterica serovar Muenchen str 2009K 0951
16 reactions and 35 genes.

reaction | equation | compartment | EC | gene rule | PMID
12PPDSDH: S Propane 1 2 diol dehydratase | (S)-propane-1,2-diol → H2O + Propanal | cytosol | 4.2.1.28 | (WP_001256899.1 or L097_RS21460) or L097_RS21450 or (L097_RS21455 or WP_000405052.1) | -
2HBO: 2-Hydroxybutyrate:NAD+ Oxidoreductase | 2-Hydroxybutyrate + NAD+ ⇌ 2-Oxobutanoate + H+ + NADH | cytosol | 1.1.1.27 | L097_RS02120 | -
OBTFL: 2-Oxobutanoate formate lyase | 2-Oxobutanoate + CoA → Formate + Propanoyl-CoA | cytosol | 2.3.1.54 | (L097_RS18325 or L097_RS00985 or L097_RS02460 or L097_RS22705) or L097_RS02460 | -
MCITS: 2-Methylcitrate Synthase | H2O + Oxaloacetate + Propanoyl-CoA → 2-methylcitrate(3-) + CoA + H+ | cytosol | 2.3.3.5 | (WP_023222809.1 or L097_RS09190) or L097_RS04740 | -
MCITD: 2-methylcitrate dehydratase | 2-methylcitrate(3-) → (Z)-but-2-ene-1,2,3-tricarboxylate + H2O | cytosol | 4.2.1.79 | L097_RS09195 or WP_023222808.1 | -
MICITD: 2-methylisocitrate dehydratase | (Z)-but-2-ene-1,2,3-tricarboxylate + H2O → (2S,3R)-3-hydroxybutane-1,2,3-tricarboxylate | cytosol | 4.2.1.99 | - | -
MCITL2: methylisocitrate lyase | (2S,3R)-3-hydroxybutane-1,2,3-tricarboxylate ⇌ Pyruvate + Succinate | cytosol | 4.1.3.30 | WP_000052223.1 or L097_RS09185 | -
MALCOAPYRCT: Malonyl CoA pyruvate carboxytransferase | Malonyl-CoA + Pyruvate ⇌ Acetyl-CoA + Oxaloacetate | cytosol | - | L097_RS10995 | -
PYRCT: S 2 Methyl 3 oxopropanoyl CoA pyruvate carboxyltransferase | (S)-methylmalonyl-CoA(5-) + Pyruvate ⇌ Oxaloacetate + Propanoyl-CoA | cytosol | - | L097_RS10995 | -
PTA2: Phosphate acetyltransferase | phosphate + Propanoyl-CoA → CoA + Propanoyl phosphate | cytosol | 2.3.1.8 | WP_000086692.1 or L097_RS19630 | -
PPAKr: Propionate kinase | ADP + Propanoyl phosphate ⇌ ATP + Propionate | cytosol | 2.7.2.1 | (L097_RS02455 or L097_RS19625 or WP_000095689.1) or (WP_000120647.1 or L097_RS02455) or L097_RS21375 or (WP_000120647.1 or L097_RS02455) | -
ACCOAL: Acetate Coenzyme A Ligase (ADP-Forming) | ATP + CoA + Propionate → ADP + phosphate + Propanoyl-CoA | cytosol | 6.2.1.13 | (L097_RS05985 or WP_000083877.1) and (WP_000010221.1 or L097_RS09200) | -
ACS2: Acetyl Coenzyme A Synthase (Propionate) | ATP + CoA + Propionate → AMP + Propanoyl-CoA + Diphosphate | cytosol | 6.2.1.17 | WP_000010221.1 or L097_RS09200 | -
3HPPD: 3-Hydroxypropionate Dehydrogenase | 3-hydroxypropionate + NAD+ ⇌ H+ + 3-oxopropanoate + NADH | cytosol | 1.1.1.59 | L097_RS25340 | -
MMSAD5: 3-Oxopropanoate:NADP+ oxidoreductase (decarboxylating, CoA-acetylating) | CoA + 3-oxopropanoate + NADP+ ⇌ H+ + Malonyl-CoA + NADPH | cytosol | - | WP_023223052.1 or L097_RS06670 or WP_001289141.1 | -
AACOAT: Acetoacetyl Coenzyme A:Acetate Coa-Transferase | Acetoacetate + ATP + CoA → Acetoacetyl-CoA + AMP + Diphosphate | cytosol | 6.2.1.16 | (L097_RS14690 or WP_000758418.1) and unknown gene | -